One subsystem of AGORA2 Mycobacterium abscessus 3A 0119 R, a genome-scale metabolic model of Mycobacterium abscessus 3A 0119 R, version 2.01: 12 reactions and 9 genes.
Reactions are grouped by the subsystem they have in other AGORA2 strains.

- D-ribulose 5-phosphate(2-) → 3,4-dihydroxy-2-butanone 4-phosphate + Formate + proton in the cytoplasm. 3,4-Dihydroxy-2-butanone-4-phosphate synthase (EC 4.1.99.12), encoded by 1001721.3.2839_6.peg.
- 4-(1-D-Ribitylamino)-5-aminouracil + 3,4-dihydroxy-2-butanone 4-phosphate → 6,7-Dimethyl-8-(1-D-ribityl)lumazine + 2 Water + hydrogenphosphate in the cytoplasm. riboflavin synthase (EC 2.5.1.9), encoded by 1001721.3.2838_8.peg.
- 2 6,7-Dimethyl-8-(1-D-ribityl)lumazine → 4-(1-D-Ribitylamino)-5-aminouracil + Riboflavin in the cytoplasm. riboflavin synthase (EC 2.5.1.9), encoded by 1001721.3.2840_10.peg.
- ATP + Riboflavin → ADP + FMN + proton in the cytoplasm. Riboflavin Kinase (EC 2.7.1.26), encoded by 1001721.3.3228_17_19.peg.
- ATP + FMN + proton → Flavin adenine dinucleotide oxidized + Diphosphate in the cytoplasm. FMN Adenylyltransferase (EC 2.7.7.2), encoded by 1001721.3.3228_17_19.peg.
- 2,5-Diamino-6-(ribosylamino)-4-(3H)-pyrimidinone 5-phosphate + Water + proton → 5-Amino-6-(5-phosphoribosylamino)uracil + Ammonium in the cytoplasm. diaminohydroxyphosphoribosylaminopryrimidine deaminase (25drapp) (EC 3.5.4.26), encoded by 1001721.3.2851_2_5.peg.
- 5-Amino-6-(5-phosphoribosylamino)uracil + proton + Nicotinamide adenine dinucleotide phosphate - reduced → 5-Amino-6-(5-phosphoribitylamino)uracil + Nicotinamide adenine dinucleotide phosphate in the cytoplasm. 5-amino-6-(5-phosphoribosylamino)uracil reductase (EC 1.1.1.193), encoded by 1001721.3.2851_2_5.peg.
- 5-Amino-6-(5-phosphoribitylamino)uracil + Water → 4-(1-D-Ribitylamino)-5-aminouracil + hydrogenphosphate in the cytoplasm. pyrimidine phosphatase (EC 3.1.3.-), no gene assigned.
- 4 Fe2+ + 4 proton + O2 → 4 Fe3+ + 2 Water in the cytoplasm. Ferroxidase (EC 1.16.3.1), encoded by HJ97_RS01565 or HJ97_RS05670.
- GTP + 3 Water → 2,5-Diamino-6-hydroxy-4-(5-phosphoribosylamino)-pyrimidine + Formate + 2 proton + Diphosphate in the cytoplasm. GTP cyclohydrolase II (EC 3.5.4.25), encoded by 1001721.3.2839_6.peg.
- 2,5-Diamino-6-hydroxy-4-(5-phosphoribosylamino)-pyrimidine + Water + proton → 5-Amino-6-(5-phosphoribosylamino)uracil + Ammonium in the cytoplasm. diaminohydroxyphosphoribosylaminopyrimidine deaminase (EC 3.5.4.26), encoded by HJ97_RS11880 and HJ97_RS11880.
- ATP + GTP → AMP + Guanosine 3-diphosphate 5-triphosphate + proton in the cytoplasm. GTP diphosphokinase (EC 2.7.6.5), encoded by HJ97_RS11540.

Genes: 1001721.3.2851_2_5.peg, 1001721.3.2839_6.peg, HJ97_RS11880, HJ97_RS01565, HJ97_RS05670, 1001721.3.3228_17_19.peg, HJ97_RS11540, 1001721.3.2838_8.peg, 1001721.3.2840_10.peg

Subsystem: Vitamin B2 metabolism